1263010.0 (lanl/friendlyNets): Fatty acid biosynthesis
Organism: Firmicutes bacterium CAG:227
23 reactions and 10 genes.
The model file names no subsystems; reactions are grouped by the subsystem or pathway that their identifiers have in BiGG, VMH, KEGG or MetaCyc, so a group may be only a fragment of its pathway.

1. (3R)-3-Hydroxybutanoyl-[acyl-carrier-protein] hydro-lyase, EC 2.3.1.85, 2.3.1.86, 4.2.1.58
   (R)-3-Hydroxyoctanoyl-[acyl-carrier protein] <=> (2E)-Octenoyl-[acp] + H2O  (cytosol)
   Genes: CDC92590.1

2. (3R)-3-Hydroxybutanoyl-[acyl-carrier-protein] hydro-lyase, EC 4.2.1.58
   (R)-3-Hydroxybutanoyl-[acyl-carrier protein] <=> But-2-enoyl-[acyl-carrier protein] + H2O  (cytosol)
   Genes: CDC92590.1

3. (3R)-3-Hydroxypalmitoyl-[acyl-carrier-protein] hydro-lyase, EC 2.3.1.85, 2.3.1.86, 4.2.1.59
   HMA <=> (2E)-Tetradecenoyl-[acp] + H2O  (cytosol)
   Genes: CDC92590.1

4. (3R)-3-Hydroxypalmitoyl-[acyl-carrier-protein]:NADP+ oxidoreductase, EC 1.1.1.100, 2.3.1.85, 2.3.1.86
   R-3-hydroxypalmitoyl-acyl-carrierprotein- + NADP <=> 3-oxohexadecanoyl-acp + NADPH  (cytosol)
   Genes: CDC92594.1

5. (3R)-3-Hydroxydodecanoyl-[acyl-carrier-protein]:NADP+ oxidoreductase, EC 1.1.1.100, 2.3.1.85, 2.3.1.86
   D-3-Hydroxydodecanoyl-[acp] + NADP <=> NADPH + 3-oxododecanoyl-acp  (cytosol)
   Genes: CDC92594.1

6. (3R)-3-Hydroxydecanoyl-[acyl-carrier-protein]:NADP+ oxidoreductase, EC 1.1.1.100, 2.3.1.85, 2.3.1.86
   (R)-3-Hydroxydecanoyl-[acyl-carrier protein] + NADP <=> 3-oxodecanoyl-acp + NADPH + H+  (cytosol)
   Genes: CDC92594.1

7. (3R)-3-Hydroxyhexanoyl-[acyl-carrier-protein]:NADP+ oxidoreductase, EC 1.1.1.100, 2.3.1.85, 2.3.1.86
   D-3-Hydroxyhexanoyl-[acp] + NADP <=> NADPH + 3-Oxohexanoyl-[acp]  (cytosol)
   Genes: CDC92594.1

8. (3R)-3-Hydroxybutanoyl-[acyl-carrier-protein] hydro-lyase, EC 2.3.1.85, 2.3.1.86, 4.2.1.58
   D-3-Hydroxyhexanoyl-[acp] <=> (2E)-Hexenoyl-[acp] + H2O  (cytosol)
   Genes: CDC92590.1

9. (3R)-3-Hydroxybutanoyl-[acyl-carrier protein]:NADP+ oxidoreductase, EC 1.1.1.100, 2.3.1.85, 2.3.1.86
   NADP + (R)-3-Hydroxybutanoyl-[acyl-carrier protein] <=> NADPH + Acetoacetyl-ACP  (cytosol)
   Genes: CDC92594.1

10. (3R)-3-Hydroxytetradecanoyl-[acyl-carrier-protein]:NADP+ oxidoreductase, EC 1.1.1.100, 2.3.1.85, 2.3.1.86
   NADP + HMA <=> NADPH + 3-oxotetradecanoyl-acp  (cytosol)
   Genes: CDC92594.1

11. (3R)-3-Hydroxybutanoyl-[acyl-carrier-protein] hydro-lyase, EC 2.3.1.85, 2.3.1.86, 4.2.1.58
   D-3-Hydroxydodecanoyl-[acp] <=> (2E)-Dodecenoyl-[acp] + H2O  (cytosol)
   Genes: CDC92590.1

12. Acetyl-CoA:carbon-dioxide ligase (ADP-forming), EC 6.4.1.2
   ATP + Acetyl-CoA + H2CO3 => ADP + Phosphate + H+ + Malonyl-CoA  (cytosol)
   Genes: CDC91313.1 or CDC92588.1 or CDC91311.1 or CDC91311.1

13. Malonyl-CoA:[acyl-carrier-protein] S-malonyltransferase, EC 2.3.1.39, 2.3.1.85, 2.3.1.86
   H+ + Malonyl-CoA + ACP <=> CoA + Malonyl-acyl-carrierprotein-  (cytosol)
   Genes: CDC92597.1 or CDC91832.1 or CDC92598.1

14. butyryl-[acyl-carrier protein]:malonyl-[acyl-carrier-protein] C-acyltransferase (decarboxylating), EC 2.3.1.179, 2.3.1.180, 2.3.1.41
   Butyryl-ACP + Malonyl-acyl-carrierprotein- => 3-Oxohexanoyl-[acp] + CO2 + ACP  (cytosol)
   Genes: CDC92593.1

15. acetyl-CoA:[acyl-carrier-protein] S-acetyltransferase, EC 2.3.1.179, 2.3.1.180, 2.3.1.38
   Acetyl-CoA + ACP <=> CoA + Acetyl-ACP  (cytosol)
   Genes: CDC91832.1 or CDC92598.1

16. Acyl-[acyl-carrier-protein]:malonyl-[acyl-carrier-protein] C-acyltransferase (decarboxylating), EC 2.3.1.179, 2.3.1.180, 2.3.1.41
   Acetyl-ACP + Malonyl-acyl-carrierprotein- => CO2 + Acetoacetyl-ACP + ACP  (cytosol)
   Genes: CDC92593.1

17. hexanoyl-[acyl-carrier protein]:malonyl-[acyl-carrier-protein] C-acyltransferase (decarboxylating), EC 2.3.1.179, 2.3.1.180, 2.3.1.41
   Hexanoyl-ACP + H+ + Malonyl-acyl-carrierprotein- => 3-oxooctanoyl-acp + CO2 + ACP  (cytosol)
   Genes: CDC92593.1

18. (3R)-3-Hydroxyoctanoyl-[acyl-carrier-protein]:NADP+ oxidoreductase, EC 1.1.1.100, 2.3.1.85, 2.3.1.86
   NADP + (R)-3-Hydroxyoctanoyl-[acyl-carrier protein] <=> NADPH + H+ + 3-oxooctanoyl-acp  (cytosol)
   Genes: CDC92594.1

19. FabH, EC 2.3.1.180
   Acetyl-CoA + Malonyl-acyl-carrierprotein- => Acetoacetyl-ACP + CoA + CO2  (cytosol)
   Genes: CDC93624.1

20. Decanoyl-[acyl-carrier protein]:malonyl-[acyl-carrier-protein] C-acyltransferase (decarboxylating), EC 2.3.1.179, 2.3.1.180, 2.3.1.41
   Decanoyl-ACP + Malonyl-acyl-carrierprotein- => 3-oxododecanoyl-acp + CO2 + ACP  (cytosol)
   Genes: CDC92593.1

21. dodecanoyl-[acyl-carrier-protein]:malonyl-[acyl-carrier-protein] C-acyltransferase (decarboxylating), EC 2.3.1.179, 2.3.1.180, 2.3.1.41
   Dodecanoyl-ACP + Malonyl-acyl-carrierprotein- => 3-oxotetradecanoyl-acp + CO2 + ACP  (cytosol)
   Genes: CDC92593.1

22. Tetradecanoyl-[acyl-carrier protein]:malonyl-[acyl-carrier-protein] C-acyltransferase (decarboxylating), EC 2.3.1.179, 2.3.1.180, 2.3.1.41
   Myristoyl-ACP + Malonyl-acyl-carrierprotein- => CO2 + 3-oxohexadecanoyl-acp + ACP  (cytosol)
   Genes: CDC92593.1

23. Octanoyl-[acyl-carrier protein]:malonyl-[acyl-carrier-protein] C-acyltransferase (decarboxylating), EC 2.3.1.179, 2.3.1.180, 2.3.1.41
   Octanoyl-ACP + Malonyl-acyl-carrierprotein- => CO2 + 3-oxodecanoyl-acp + ACP  (cytosol)
   Genes: CDC92593.1